AGORA2 Helicobacter pylori Hp H 4: Reactions with no subsystem
Organism: Helicobacter pylori Hp H 4
1 reaction.

- 0.0030965 10-Formyltetrahydrofolate + 0.0030965 2-Demethylmenaquinone 8 + 0.0030965 5-Methyltetrahydrofolate + 0.0030965 acyl carrier protein + 0.025011 Peptidoglycan polymer (n subunits) + 0.0030965 Adenosylcobalamin + 0.42793 L-alanine + 0.0030965 S-Adenosyl-L-methionine + 0.2467 L-arginine + 0.20083 L-asparagine + 0.20083 L-aspartate + 40.1102 ATP + 0.0030965 calcium(2+) + 0.0030965 Chloride + 0.010648 cardiolipin (tetraoctadecanoyl, n-C18:0) + 0.010648 cardiolipin (14-methyl-hexadecanoyl, anteiso-C17) + 0.010648 cardiolipin (15-methyl-hexadecanoyl, iso-C17) + 0.0030965 CoA + 0.0030965 Co2+ + 0.025011 core oligosaccharide lipid A + 0.084104 CTP + 0.0030965 Cu2+ + 0.076147 L-cysteine + 0.019515 dATP + 0.01253 dCTP + 0.01253 dGTP + DNA replication + 0.02504 dTDP-L-rhamnose + 0.019515 dTTP + 0.0030965 FAD + 0.0030965 Fe2+ + 0.0030965 Fe3+ + 0.21909 L-glutamine + 0.21909 L-glutamate + 0.50987 Glycine + 0.0030965 Reduced glutathione + 0.13541 GTP + 35.5403 H2O + 0.079264 L-histidine + 0.2418 L-isoleucine + 0.0030965 potassium + 0.02504 KDO(2)-lipid IV(A) with laurate + 0.37539 L-leucine + 0.28544 L-lysine + 0.1278 L-methionine + 0.0030965 magnesium + 0.0030965 Mn2+ + 0.0030965 Menaquinone 8 + 0.0030965 NAD+ + 0.0030965 NADP+ + 0.010648 phosphatidylethanolamine (dioctadecanoyl, n-C18:0) + 0.010648 Phosphatidylethanolamine (14-methyl-hexadecanoyl, anteiso-C17) + 0.010648 Phosphatidylethanolamine (15-methyl-hexadecanoyl, iso-C17) + 0.010648 Phosphatidylglycerol (dioctadecanoyl, n-C18:0) + 0.010648 Phosphatidylglycerol (14-methyl-hexadecanoyl, anteiso-C17) + 0.010648 Phosphatidylglycerol (15-methyl-hexadecanoyl, iso-C17) + 0.15452 L-phenylalanine + 0.0030965 Protoheme + 0.18435 L-proline + Protein biosynthesis + 0.0030965 Putrescine + 0.0030965 Pyridoxal 5-phosphate + 0.0030965 Ubiquinone-8 + 0.0030965 Riboflavin + RNA transcription + 0.17946 L-serine + 0.0030965 Siroheme + 0.0030965 sulfate + 0.0030965 Spermidine + 0.0030965 5,6,7,8-Tetrahydrofolate + 0.0030965 Thiamine diphosphate + 0.21107 L-threonine + 0.047202 L-tryptophan + 0.12068 L-tyrosine + 0.025011 Undecaprenyl diphosphate + 0.090832 UTP + 0.35223 L-valine + 0.0030965 Zinc => 0.025011 Peptidoglycan polymer (n-1 subunits) + 40 ADP + 0.0030965 apoprotein + Produced biomass + 0.0030965 Cobinamide + 0.0030965 5,6-Dimethylbenzimidazole + 40 H+ + 39.9969 phosphate + 0.48461 Diphosphate in the cytoplasm. bio1, no gene assigned.